Transport, Vacuolar in Lactiplantibacillus plantarum WCFS1
Subsystem of (lab-lplawcfs1)-(Lactobacillus_plantarum_WCFS1).seqplus (SystemsBioinformatics/metadraft), a genome-scale metabolic model of Lactiplantibacillus plantarum WCFS1. It holds 4 reactions and 14 genes.
The model file names no subsystems; reactions are grouped by the subsystem or pathway that their identifiers have in BiGG, VMH, KEGG or MetaCyc, so a group may be only a fragment of its pathway.

1. L tyrosine transport inout via proton symport
   H [extra_organism] + L Tyrosine [extra_organism] <-> H [cytosol] + L Tyrosine [cytosol]
   Genes: PROTEIN_ASSOCIATION: SUBSYSTEM: S_TransportPROTEIN_CLASS:

2. L isoeucine transport inout via proton symport
   L Isoleucine [extra_organism] + H [extra_organism] <-> H [cytosol] + L Isoleucine [cytosol]
   Genes: (lp_3185 or lp_0399 or lp_2213 or lp_3466)PROTEIN_ASSOCIATION: (Lp_3185) or (BrnQ1) or (BrnQ2) or (BrnQ3)SUBSYSTEM: S_TransportPROTEIN_CLASS:

3. L lysine transport inout via proton symport
   L Lysine [extra_organism] + H [extra_organism] -> L Lysine [cytosol] + H [cytosol]
   Genes: lp_1008PROTEIN_ASSOCIATION: LysPSUBSYSTEM: S_Transport__ExtracellularPROTEIN_CLASS:

4. L leucine transport inout via proton symport
   H [extra_organism] + L Leucine [extra_organism] <-> L Leucine [cytosol] + H [cytosol]
   Genes: (lp_3185 or lp_0399 or lp_2213 or lp_3466)PROTEIN_ASSOCIATION: (Lp_3185) or (BrnQ1) or (BrnQ2) or (BrnQ3)SUBSYSTEM: S_TransportPROTEIN_CLASS: